A KEGG organism pathway
Organism: Paenibacillus sp. S25 (Prokaryotes > Bacteria > Bacilli > Paenibacillus)
The steps and any description are KEGG's general ones. This genome's genes are matched to them by orthology.
Only part of this genome's gene assignments is listed here.

[Reactions]
Cobalt-sirohydrochlorin => Cobalt-factor III. Cobalt-sirohydrochlorin + S-Adenosyl-L-methionine <=> Cobalt-factor III + S-Adenosyl-L-homocysteine (R05808, EC 2.1.1.151). Catalysed by precorrin-2/cobalt-factor-2 C20-methyltransferase: cbiL (KAI37_04894).
Cobalt-precorrin 5B => Cobalt-precorrin 6. Cobalt-precorrin 5B + S-Adenosyl-L-methionine <=> Cobalt-precorrin 6 + S-Adenosyl-L-homocysteine (R07773, EC 2.1.1.195). Catalysed by cobalt-precorrin-5B (C1)-methyltransferase: cbiD (KAI37_04896).
Precorrin 2 => Precorrin 3A. S-Adenosyl-L-methionine + Precorrin 2 <=> S-Adenosyl-L-homocysteine + Precorrin 3A + H+ (R03948, EC 2.1.1.130). Catalysed by precorrin-2/cobalt-factor-2 C20-methyltransferase: cbiL.
L-Glutamate => L-Glutamyl-tRNA(Glu). tRNA(Glu) + L-Glutamate + ATP <=> L-Glutamyl-tRNA(Glu) + Diphosphate + AMP (R05578, EC 6.1.1.17). Catalysed by glutamyl-tRNA synthetase: gltX1 (KAI37_02070).
L-Glutamyl-tRNA(Glu) => (S)-4-Amino-5-oxopentanoate. L-Glutamyl-tRNA(Glu) + NADPH + H+ <=> (S)-4-Amino-5-oxopentanoate + tRNA(Glu) + NADP+ (R04109, EC 1.2.1.70). Catalysed by glutamyl-tRNA reductase: hemA (KAI37_04041).

Name of this pathway: Porphyrin metabolism - Paenibacillus sp. S25
KEGG pathway pasb00860
Class: Metabolism > Metabolism of cofactors and vitamins
